Cardiolipin Biosynthesis CL(8:0/13:0/i-17:0/i-17:0) (SMP0671215)

Organism: Rattus norvegicus
Category: Metabolite Pathway / Metabolic
Propagated by homology from SMP0228771

Description
Cardiolipin (CL) is an important component of the inner mitochondrial membrane where it constitutes about 20% of the total lipid composition. It is essential for the optimal function of numerous enzymes that are involved in mitochondrial energy metabolism (Wikipedia). Cardiolipin biosynthesis occurs mainly in the mitochondria, but there also exists an alternative synthesis route for CDP-diacylglycerol that takes place in the endoplasmic reticulum. This second route may supplement this pathway. All membrane-localized enzymes are coloured dark green in the image. First, dihydroxyacetone phosphate (or glycerone phosphate) from glycolysis is used by the cytosolic enzyme glycerol-3-phosphate dehydrogenase [NAD(+)] to synthesize sn-glycerol 3-phosphate. Second, the mitochondrial outer membrane enzyme glycerol-3-phosphate acyltransferase esterifies an acyl-group to the sn-1 position of sn-glycerol 3-phosphate to form 1-acyl-sn-glycerol 3-phosphate (lysophosphatidic acid or LPA). Third, the enzyme 1-acyl-sn-glycerol-3-phosphate acyltransferase converts LPA into phosphatidic acid (PA or 1,2-diacyl-sn-glycerol 3-phosphate) by esterifying an acyl-group to the sn-2 position of the glycerol backbone. PA is then transferred to the inner mitochondrial membrane to continue cardiolipin synthesis. Fourth, magnesium-dependent phosphatidate cytidylyltransferase catalyzes the conversion of PA into CDP-diacylglycerol. Fifth, CDP-diacylglycerol--glycerol-3-phosphate 3-phosphatidyltransferase synthesizes phosphatidylglycerophosphate (PGP). Sixth, phosphatidylglycerophosphatase and protein-tyrosine phosphatase dephosphorylates PGP to form phosphatidylglycerol (PG). Last, cardiolipin synthase catalyzes the synthesis of cardiolipin by transferring a phosphatidyl group from a second CDP-diacylglycerol to PG. It requires a divalent metal cation cofactor.

References
PMID 15057822, PMID 22673903, PMID 15489334, PMID 15632090